One subsystem of AGORA2 Prevotella amnii DNF00058, a genome-scale metabolic model of Prevotella amnii DNF00058, version 2.01: 4 reactions and 3 genes.
Reactions are grouped by the subsystem they have in other AGORA2 strains.

- Dimethylallyl diphosphate + Isopentenyl diphosphate => Geranyl diphosphate + Diphosphate in the cytoplasm. Dimethylallyltranstransferase (EC 2.5.1.1), encoded by unknown genes and HMPREF9302_RS03950 and unknown gene.
- Geranyl diphosphate + Isopentenyl diphosphate => Farnesyl diphosphate + Diphosphate in the cytoplasm. Geranyltranstransferase (EC 2.5.1.10), encoded by unknown gene and HMPREF9302_RS03950 and unknown genes.
- Farnesyl diphosphate + Isopentenyl diphosphate => 2-trans,6-trans,10-trans-geranylgeranyl diphosphate(3-) + Diphosphate in the cytoplasm. Farnesyltranstransferase (EC 2.5.1.29), encoded by HMPREF9302_RS03950.
- Farnesyl diphosphate + Isopentenyl diphosphate => Diphosphate + trans,trans,cis-Geranylgeranyl diphosphate in the cytoplasm. Farnesyltranstransferase (Trans, Trans, Cis-Geranylgeranyl Diphosphate-Generating) (EC 2.5.1.-), encoded by HMPREF9302_RS07960 or HMPREF9302_RS06700.

Genes: HMPREF9302_RS03950, HMPREF9302_RS07960, HMPREF9302_RS06700

Subsystem: Cholesterol metabolism